A KEGG organism pathway
Organism: Paraburkholderia sp. 22B1P (Prokaryotes > Bacteria > Betaproteobacteria > Paraburkholderia)
Genes are placed on KEGG's reference pathway by orthology. The organism may not use every step.
Only part of this genome's gene assignments is listed here.

Reaction sequence 1
Step 1: D-Fructose 6-phosphate => D-Glucosamine 6-phosphate. L-Glutamine + D-Fructose 6-phosphate <=> L-Glutamate + D-Glucosamine 6-phosphate (R00768, EC 2.6.1.16). Catalysed by glutamine---fructose-6-phosphate transaminase (isomerizing): PBP221_03080, glmS (PBP221_15510), glmS (PBP221_30880).
Step 2: D-Glucosamine 6-phosphate <=> alpha-D-Glucosamine 1-phosphate. alpha-D-Glucosamine 1-phosphate <=> D-Glucosamine 6-phosphate (R02060, EC 5.4.2.10). Catalysed by phosphoglucosamine mutase: glmM (PBP221_09470).
Step 3: alpha-D-Glucosamine 1-phosphate => N-Acetyl-alpha-D-glucosamine 1-phosphate. Acetyl-CoA + alpha-D-Glucosamine 1-phosphate <=> CoA + N-Acetyl-alpha-D-glucosamine 1-phosphate (R05332, EC 2.3.1.157). Catalysed by bifunctional UDP-N-acetylglucosamine pyrophosphorylase / glucosamine-1-phosphate N-acetyltransferase: glmU (PBP221_30890).
Step 4: N-Acetyl-alpha-D-glucosamine 1-phosphate => UDP-N-acetyl-alpha-D-glucosamine. UTP + N-Acetyl-alpha-D-glucosamine 1-phosphate <=> Diphosphate + UDP-N-acetyl-alpha-D-glucosamine (R00416, EC 2.7.7.23). Catalysed by bifunctional UDP-N-acetylglucosamine pyrophosphorylase / glucosamine-1-phosphate N-acetyltransferase: glmU.
Step 5: UDP-N-acetyl-alpha-D-glucosamine => UDP-N-acetyl-3-(1-carboxyvinyl)-D-glucosamine. Phosphoenolpyruvate + UDP-N-acetyl-alpha-D-glucosamine <=> UDP-N-acetyl-3-(1-carboxyvinyl)-D-glucosamine + Orthophosphate (R00660, EC 2.5.1.7). Catalysed by UDP-N-acetylglucosamine 1-carboxyvinyltransferase: murA (PBP221_29480).
Step 6: UDP-N-acetyl-3-(1-carboxyvinyl)-D-glucosamine => UDP-N-acetylmuramate. UDP-N-acetylmuramate + NAD+ <=> UDP-N-acetyl-3-(1-carboxyvinyl)-D-glucosamine + NADH + H+ (R03191, EC 1.3.1.98). Catalysed by UDP-N-acetylmuramate dehydrogenase: murB (PBP221_05530). Alternatively: UDP-N-acetylmuramate + NADP+ <=> UDP-N-acetyl-3-(1-carboxyvinyl)-D-glucosamine + NADPH + H+ (R03192, EC 1.3.1.98). Catalysed by UDP-N-acetylmuramate dehydrogenase: murB.

Reaction sequence 2
Step 1: alpha-D-Glucose => alpha-D-Glucose 6-phosphate. ATP + alpha-D-Glucose <=> ADP + alpha-D-Glucose 6-phosphate (R01786, EC 2.7.1.2). Catalysed by glucokinase: PBP221_06770. Alternatively: Polyphosphate + alpha-D-Glucose <=> Polyphosphate + alpha-D-Glucose 6-phosphate (R02189, EC 2.7.1.63). Catalysed by polyphosphate glucokinase: PBP221_25690.
Step 2: alpha-D-Glucose 6-phosphate <=> D-Glucose 1-phosphate. D-Glucose 1-phosphate <=> alpha-D-Glucose 6-phosphate (R00959, EC 5.4.2.2). Catalysed by phosphomannomutase / phosphoglucomutase: PBP221_24850.
Step 3: D-Glucose 1-phosphate <=> UDP-glucose. UTP + D-Glucose 1-phosphate <=> Diphosphate + UDP-glucose (R00289, EC 2.7.7.9). Catalysed by UTP--glucose-1-phosphate uridylyltransferase: galU (PBP221_10050), galU (PBP221_16210), galU (PBP221_26560), PBP221_84910.

Reaction sequence 3
Step 1: 1,6-Anhydro-N-acetyl-beta-muramate => N-Acetylmuramic acid 6-phosphate. ATP + 1,6-Anhydro-N-acetyl-beta-muramate + H2O <=> ADP + N-Acetylmuramic acid 6-phosphate (R12755, EC 2.7.1.170). Catalysed by anhydro-N-acetylmuramic acid kinase: PBP221_27440.
Step 2: N-Acetylmuramic acid 6-phosphate => N-Acetylmuramate. N-Acetylmuramic acid 6-phosphate + H2O <=> N-Acetylmuramate + Orthophosphate (R11785, EC 3.1.3.105). Catalysed by N-acetyl-D-muramate 6-phosphate phosphatase: PBP221_07940.
Step 3: N-Acetylmuramate => N-Acetylmuramic acid alpha-1-phosphate. N-Acetylmuramate + ATP <=> N-Acetylmuramic acid alpha-1-phosphate + ADP (R11024, EC 2.7.1.221). Catalysed by N-acetylmuramate 1-kinase: PBP221_04110.
Step 4: N-Acetylmuramic acid alpha-1-phosphate => UDP-N-acetylmuramate. N-Acetylmuramic acid alpha-1-phosphate + UTP <=> UDP-N-acetylmuramate + Diphosphate (R11025, EC 2.7.7.99). Catalysed by N-acetyl-alpha-D-muramate 1-phosphate uridylyltransferase: PBP221_04100.

Reaction sequence 4
Step 1: D-Fructose 6-phosphate <=> D-Mannose 6-phosphate. D-Mannose 6-phosphate <=> D-Fructose 6-phosphate (R00772, EC 5.3.1.8). Catalysed by mannose-1-phosphate guanylyltransferase / mannose-6-phosphate isomerase: PBP221_16420, PBP221_24960, PBP221_26510, PBP221_38250.
Step 2: D-Mannose 6-phosphate <=> D-Mannose 1-phosphate (R01818, EC 5.4.2.8). Catalysed by phosphomannomutase / phosphoglucomutase: PBP221_24850.
Step 3: D-Mannose 1-phosphate <=> GDP-mannose. GTP + D-Mannose 1-phosphate <=> Diphosphate + GDP-mannose (R00885, EC 2.7.7.13). Catalysed by mannose-1-phosphate guanylyltransferase / mannose-6-phosphate isomerase: PBP221_16420, PBP221_24960, PBP221_26510, PBP221_38250.

Reaction sequence 5 (genes listed for only part of it)
Step 1: UDP-glucose => UDP-glucuronate. UDP-glucose + H2O + 2 NAD+ <=> UDP-glucuronate + 2 NADH + 2 H+ (R00286, EC 1.1.1.22). Catalysed by UDPglucose 6-dehydrogenase: PBP221_08100, PBP221_16400.
Step 2: UDP-glucuronate => UDP-D-xylose. UDP-glucuronate <=> UDP-D-xylose + CO2 (R01384, EC 4.1.1.35). Catalysed by UDP-glucuronate decarboxylase: PBP221_31970.
Step 3: UDP-D-xylose <=> UDP-L-arabinose. Reaction R01473.

Further reactions
UDP-glucose <=> UDP-alpha-D-galactose (R00291, EC 5.1.3.2). Catalysed by UDP-glucose 4-epimerase: galE (PBP221_24950), PBP221_61370.
N-Acetyl-D-glucosamine 6-phosphate => D-Glucosamine 6-phosphate. N-Acetyl-D-glucosamine 6-phosphate + H2O <=> D-Glucosamine 6-phosphate + Acetate (R02059, EC 3.5.1.25). Catalysed by N-acetylglucosamine-6-phosphate deacetylase: nagA (PBP221_03070).
N-Acetyl-D-glucosamine => N-Acetyl-D-glucosamine 6-phosphate. Protein N(pi)-phospho-L-histidine + N-Acetyl-D-glucosamine <=> Protein histidine + N-Acetyl-D-glucosamine 6-phosphate (R05199, EC 2.7.1.193). Catalysed by N-acetylglucosamine PTS system EIICBA or EIICB component: nagE (PBP221_03100).
N-Acetyl-D-glucosamine => N-Acetyl-alpha-D-glucosamine 1-phosphate. N-Acetyl-D-glucosamine + ATP <=> N-Acetyl-alpha-D-glucosamine 1-phosphate + ADP (R08968, EC 2.7.1.162, 2.7.1.-). Catalysed by N-acetylmuramate 1-kinase: PBP221_04110.
D-Glucosamine => D-Glucosamine 6-phosphate. ATP + D-Glucosamine <=> ADP + D-Glucosamine 6-phosphate (R01961, EC 2.7.1.8). Catalysed by glucosamine kinase: PBP221_31860.
Chitobiose => N-Acetyl-D-glucosamine. Chitobiose + H2O <=> 2 N-Acetyl-D-glucosamine (R00022, EC 3.2.1.52). Catalysed by beta-N-acetylhexosaminidase: nagZ (PBP221_09120).
alpha-D-Glucose 6-phosphate <=> beta-D-Fructose 6-phosphate (R02740, EC 5.3.1.9). Catalysed by glucose-6-phosphate isomerase: pgi (PBP221_16810).
alpha-D-Glucose 6-phosphate <=> D-Fructose 6-phosphate (R13199, EC 5.3.1.9). Catalysed by glucose-6-phosphate isomerase: pgi.
D-Glucose 1-phosphate <=> ADP-glucose. ATP + D-Glucose 1-phosphate <=> Diphosphate + ADP-glucose (R00948, EC 2.7.7.27). Catalysed by glucose-1-phosphate adenylyltransferase: glgC (PBP221_20870).
D-Glucose 1-phosphate <=> CDP-glucose. CTP + D-Glucose 1-phosphate <=> Diphosphate + CDP-glucose (R00956, EC 2.7.7.33). Catalysed by glucose-1-phosphate cytidylyltransferase: rfbF (PBP221_25100).
D-Glucose 1-phosphate => dTDP-glucose. dTTP + D-Glucose 1-phosphate <=> Diphosphate + dTDP-glucose (R02328, EC 2.7.7.24). Catalysed by glucose-1-phosphate thymidylyltransferase: rfbA (PBP221_25260), rfbA (PBP221_61980), rfbA (PBP221_84780).
D-Mannose => D-Mannose 6-phosphate. Protein N(pi)-phospho-L-histidine + D-Mannose <=> Protein histidine + D-Mannose 6-phosphate (R02630, EC 2.7.1.191). Catalysed by mannose PTS system EIIA component: PBP221_02740.
D-Fructose => D-Fructose 6-phosphate. ATP + D-Fructose <=> ADP + D-Fructose 6-phosphate (R00760, EC 2.7.1.4). Catalysed by fructokinase: PBP221_01820, PBP221_85650.

This pathway is Amino sugar and nucleotide sugar metabolism - Paraburkholderia sp. 22B1P.
KEGG pathway pazz00520
Class: Metabolism > Glycan biosynthesis and metabolism

Modules complete in this genome
UDP-Glc biosynthesis, Glc => UDP-Glc (M00549)
UDP-GlcNAc biosynthesis, prokaryotes, Fru-6P => UDP-GlcNAc (M00909)
UDP-MurNAc biosynthesis, Fru-6P => UDP-MurNAc (M00995)
UDP-MurNAc biosynthesis, anhMurNAc => UDP-MurNAc (M00996)
GDP-Man biosynthesis, Fru-6P => GDP-Man (M01000)
